L_acidophilus (behzadk/ParaGEM): Methionine Metabolism
Organism: an organism or community that the file does not name
21 reactions and 9 genes.
The model file names no subsystems; reactions are grouped by the subsystem or pathway that their identifiers have in BiGG, VMH, KEGG or MetaCyc, so a group may be only a fragment of its pathway.

1. Homoserine O trans acetylase, EC 2.3.1.31
   Acetyl-CoA + L-Homoserine ⇌ CoA + O Acetyl L homoserine  (cytosol)
   Genes: AAV43070_1

2. O acetylhomoserine  thiol  lyase, EC 2.5.1.49
   Hydrogen sulfide + O Acetyl L homoserine → Acetate + H+ + L-Homocysteine  (cytosol)
   Genes: AAV42934_1

3. Adenosylhomocysteinase, EC 3.3.1.1
   S-Adenosyl-L-homocysteine + H2O ⇌ Adenosine + L-Homocysteine  (cytosol)

4. Homocysteine S-methyltransferase, EC 2.1.1.10
   S-Adenosyl-L-methionine + L-Homocysteine → S-Adenosyl-L-homocysteine + H+ + L-Methionine  (cytosol)
   Genes: AAV42853_1

5. S-adenosylhomocysteine nucleosidase, EC 3.2.2.9
   S-Adenosyl-L-homocysteine + H2O → Adenine + S-Ribosyl-L-homocysteine  (cytosol)
   Genes: AAV42682_1

6. S-ribosylhomocysteine cleavage enzyme, EC 4.4.1.21
   S-Ribosyl-L-homocysteine → 4,5-dihydroxy-2,3-pentanedione + L-Homocysteine  (cytosol)
   Genes: AAV42926_1 or AAV42935_1

7. 4,5-dihydroxy-2,3-pentanedione cyclization (spontaneous)
   4,5-dihydroxy-2,3-pentanedione → (2R,4S)-2-methyl-2,4-dihydroxydihydrofuran-3-one  (cytosol)
   Genes: none (spontaneous)

8. (2R,4S)-2-methyl-2,3,3,4-tetrahydroxytetrahydrofuran synthesis (spontaneous)
   H2O + (2R,4S)-2-methyl-2,4-dihydroxydihydrofuran-3-one → (2R,4S)-2-methyl-2,3,3,4-tetrahydroxytetrahydrofuran  (cytosol)
   Genes: none (spontaneous)

9. Homocysteine Methyltransferase, EC 2.1.1.10
   L-Homocysteine + S-Methyl-L-methionine → H+ + 2 L-Methionine  (cytosol)
   Genes: AAV42853_1

10. Methionine adenosyltransferase, EC 2.5.1.6
   ATP + H2O + L-Methionine → S-Adenosyl-L-methionine + Phosphate + Diphosphate  (cytosol)
   Genes: AAV43436_1

11. Methionine oxidation (spontaneous)
   Hydrogen peroxide + L-Methionine → H2O + L-Methionine Sulfoxide  (cytosol)
   Genes: none (spontaneous)

12. L-methionine-S-oxide reductase, EC 1.8.4.14
   L-Methionine Sulfoxide + Reduced thioredoxin → H2O + L-Methionine + Oxidized thioredoxin  (cytosol)
   Genes: AAV43199_1

13. Methionine oxidation 2 (spontaneous)
   Hydrogen peroxide + L-Methionine → H2O + L-methionine-R-sulfoxide  (cytosol)
   Genes: none (spontaneous)

14. L-methionine-R-sulfoxide reductase, EC 1.8.4.14
   L-methionine-R-sulfoxide + Reduced thioredoxin → H2O + L-Methionine + Oxidized thioredoxin  (cytosol)
   Genes: AAV43199_1

15. Metb1, EC 2.5.1.48
   L-Cysteine + O Acetyl L homoserine → Acetate + L-Cystathionine + H+  (cytosol)
   Genes: AAV42934_1

16. Cystathionine g lyase, EC 4.4.1.1
   L-Cystathionine + H2O → 2-Oxobutanoate + L-Cysteine + Ammonium  (cytosol)
   Genes: AAV42934_1

17. O-succinylhomoserine lyase (L-cysteine), EC 2.5.1.48
   L-Cysteine + O-Succinyl-L-homoserine → L-Cystathionine + H+ + Succinate  (cytosol)
   Genes: AAV42934_1

18. Cystathionine b-lyase, EC 4.4.1.8
   L-Cystathionine + H2O → L-Homocysteine + Ammonium + Pyruvate  (cytosol)
   Genes: AAV42611_1

19. Homoserine O-succinyltransferase, EC 2.3.1.46
   L-Homoserine + Succinyl-CoA → CoA + O-Succinyl-L-homoserine  (cytosol)
   Genes: AAV43070_1

20. O-succinylhomoserine lyase (H2S), EC 2.5.1.48
   Hydrogen sulfide + O-Succinyl-L-homoserine → H+ + L-Homocysteine + Succinate  (cytosol)
   Genes: AAV42934_1

21. O succinylhomoserine lyase  elimination   reversible, EC 4.2.99.9
   H2O + O-Succinyl-L-homoserine → 2-Oxobutanoate + H+ + Ammonium + Succinate  (cytosol)
   Genes: AAV42934_1

Genes: AAV42682_1, AAV42934_1, AAV42611_1, AAV42853_1, AAV43070_1, AAV43436_1, AAV43199_1, AAV42926_1, AAV42935_1